Cardiolipin Biosynthesis CL(11:0/11:0/15:0/a-15:0) (PW184244)

Organism: Homo sapiens
Category: Metabolic

Summary
Cardiolipin (CL) is an important component of the inner mitochondrial membrane where it constitutes about 20% of the total lipid composition. It is essential for the optimal function of numerous enzymes that are involved in mitochondrial energy metabolism (Wikipedia). Cardiolipin biosynthesis occurs mainly in the mitochondria, but there also exists an alternative synthesis route for CDP-diacylglycerol that takes place in the endoplasmic reticulum. This second route may supplement this pathway. All membrane-localized enzymes are coloured dark green in the image. First, dihydroxyacetone phosphate (or glycerone phosphate) from glycolysis is used by the cytosolic enzyme glycerol-3-phosphate dehydrogenase [NAD(+)] to synthesize sn-glycerol 3-phosphate. Second, the mitochondrial outer membrane enzyme glycerol-3-phosphate acyltransferase esterifies an acyl-group to the sn-1 position of sn-glycerol 3-phosphate to form 1-acyl-sn-glycerol 3-phosphate (lysophosphatidic acid or LPA). Third, the enzyme 1-acyl-sn-glycerol-3-phosphate acyltransferase converts LPA into phosphatidic acid (PA or 1,2-diacyl-sn-glycerol 3-phosphate) by esterifying an acyl-group to the sn-2 position of the glycerol backbone. PA is then transferred to the inner mitochondrial membrane to continue cardiolipin synthesis. Fourth, magnesium-dependent phosphatidate cytidylyltransferase catalyzes the conversion of PA into CDP-diacylglycerol. Fifth, CDP-diacylglycerol--glycerol-3-phosphate 3-phosphatidyltransferase synthesizes phosphatidylglycerophosphate (PGP). Sixth, phosphatidylglycerophosphatase and protein-tyrosine phosphatase dephosphorylates PGP to form phosphatidylglycerol (PG). Last, cardiolipin synthase catalyzes the synthesis of cardiolipin by transferring a phosphatidyl group from a second CDP-diacylglycerol to PG. It requires a divalent metal cation cofactor.

Reactions among these elements
1. Dihydroxyacetone phosphate + NADH => Glycerol 3-phosphate + NAD; enzyme: Glycerol-3-phosphate dehydrogenase [NAD(+)], cytoplasmic (GPD1)

Proteins
Glycerol-3-phosphate dehydrogenase [NAD(+)], cytoplasmic (GPD1, P21695); 1-Acyl-sn-glycerol-3-phosphate acyltransferase epsilon (AGPAT5, Q9NUQ2); Phosphatidate cytidylyltransferase 2 (CDS2, O95674); CDP-diacylglycerol--glycerol-3-phosphate 3-phosphatidyltransferase, mitochondrial (PGS1, Q32NB8); Phosphatidylglycerophosphatase and protein-tyrosine phosphatase 1 (PTPMT1, Q8WUK0); Cardiolipin synthase (CRLS1, Q9UJA2); Glycerol-3-phosphate acyltransferase

Genes in the diagram
GPAM

Metabolites
Coenzyme A; Cytidine monophosphate; Cytidine triphosphate; Dihydroxyacetone phosphate; Glycerol 3-phosphate; Hydrogen Ion; NAD; NADH; PG(16:0/16:0); Phosphate; Pyrophosphate; Undecanoyl-CoA; Water

References
PMID 16678169, PMID 21173190, PMID 22409430, PMID 16460752